Pathway: Metabolic pathways - Xiphophorus maculatus (southern platyfish) (part 6 of 13)
KEGG pathway xma01100
Organism: Xiphophorus maculatus (southern platyfish) (Eukaryotes > Animals > Fishes > other Teleostei)
The steps and any description are KEGG's general ones. This genome's genes are matched to them by orthology.

Bile acid biosynthesis, cholesterol => cholate/chenodeoxycholate (module M00104, partly present):
24. (24E)-3alpha,7alpha-Dihydroxy-5beta-cholest-24-enoyl-CoA <=> (24R,25R)-3alpha,7alpha,24-Trihydroxy-5beta-cholestanoyl-CoA. (24E)-3alpha,7alpha-Dihydroxy-5beta-cholest-24-enoyl-CoA + H2O <=> (24R,25R)-3alpha,7alpha,24-Trihydroxy-5beta-cholestanoyl-CoA (R04809, EC 4.2.1.107). Catalysed by (3R)-3-hydroxyacyl-CoA dehydrogenase / 3a,7a,12a-trihydroxy-5b-cholest-24-enoyl-CoA hydratase / enoyl-CoA hydratase 2: hsd17b4.
25. (24R,25R)-3alpha,7alpha,24-Trihydroxy-5beta-cholestanoyl-CoA <=> 3alpha,7alpha-Dihydroxy-5beta-24-oxocholestanoyl-CoA. (24R,25R)-3alpha,7alpha,24-Trihydroxy-5beta-cholestanoyl-CoA + NAD+ <=> 3alpha,7alpha-Dihydroxy-5beta-24-oxocholestanoyl-CoA + NADH + H+ (R04810, EC 1.1.1.-). Catalysed by (3R)-3-hydroxyacyl-CoA dehydrogenase / 3a,7a,12a-trihydroxy-5b-cholest-24-enoyl-CoA hydratase / enoyl-CoA hydratase 2: hsd17b4.
26. 3alpha,7alpha-Dihydroxy-5beta-24-oxocholestanoyl-CoA <=> Chenodeoxycholoyl-CoA. Propanoyl-CoA + Chenodeoxycholoyl-CoA <=> CoA + 3alpha,7alpha-Dihydroxy-5beta-24-oxocholestanoyl-CoA (R04811, EC 2.3.1.176). Catalysed by sterol carrier protein 2: scp2a.
27. Chenodeoxycholoyl-CoA <=> Chenodeoxycholate. Chenodeoxycholate + CoA <=> Chenodeoxycholoyl-CoA + H2O (R03974, EC 3.1.2.27). Catalysed by bile acid-CoA:amino acid N-acyltransferase: 102226402; acyl-CoA thioesterase 8: acot8.

Photorespiration (module M00532, partly present):
1. D-Ribulose 1,5-bisphosphate <=> 2-Phosphoglycolate + 3-Phospho-D-glycerate. Reaction R03140. No gene is listed for this step.
2. 2-Phosphoglycolate <=> Glycolate. 2-Phosphoglycolate + H2O <=> Glycolate + Orthophosphate (R01334, EC 3.1.3.18). Catalysed by phosphoglycolate phosphatase: pgp (102230945).
3. Glycolate + Oxygen <=> Glyoxylate + Hydrogen peroxide (R00475, EC 1.1.3.15). Catalysed by (S)-2-hydroxy-acid oxidase: hao2 (102228560), hao1 (102231359).
4. Hydrogen peroxide => Oxygen. 2 Hydrogen peroxide <=> Oxygen + 2 H2O (R00009, EC 1.11.1.6). Catalysed by catalase: cat (102227060).
5. From the product of step 3: Glyoxylate + L-Glutamate <=> 2-Oxoglutarate + Glycine. Glycine + 2-Oxoglutarate <=> Glyoxylate + L-Glutamate (R00372, EC 2.6.1.44). Catalysed by alanine-glyoxylate transaminase / (R)-3-amino-2-methylpropionate-pyruvate transaminase: agxt2 (102217588); alanine-glyoxylate transaminase / serine-glyoxylate transaminase / serine-pyruvate transaminase: agxtb (102218672), agxta (102227198).
- Alternative to step 5: Glyoxylate <=> Glycine. L-Alanine + Glyoxylate <=> Pyruvate + Glycine (R00369, EC 2.6.1.44). Catalysed by alanine-glyoxylate transaminase / (R)-3-amino-2-methylpropionate-pyruvate transaminase: agxt2; alanine-glyoxylate transaminase / serine-glyoxylate transaminase / serine-pyruvate transaminase: agxtb, agxta.
6. Glycine <=> L-Serine. Reaction R00945 (shmt2, shmt1, 102232347), as in step 1 of module M00141.
7. L-Serine + Glyoxylate <=> Hydroxypyruvate + Glycine (R00588, EC 2.6.1.45). Catalysed by alanine-glyoxylate transaminase / serine-glyoxylate transaminase / serine-pyruvate transaminase: agxtb, agxta.
8. Hydroxypyruvate <=> D-Glycerate. D-Glycerate + NAD+ <=> Hydroxypyruvate + NADH + H+ (R01388, EC 1.1.1.81). Catalysed by glyoxylate/hydroxypyruvate reductase: grhprb (102217936), grhpra (102230699). Alternatively: D-Glycerate + NADP+ <=> Hydroxypyruvate + NADPH + H+ (R01392, EC 1.1.1.79, 1.1.1.81). Catalysed by glyoxylate/hydroxypyruvate reductase: grhprb, grhpra.
9. D-Glycerate <=> 3-Phospho-D-glycerate. Reaction R01514. No gene is listed for this step.
10. From the product of step 7: Glycine <=> Ammonia. Reaction R01221 (gldc, dldh, amt, gcshb, 102236747), as in step 4 of module M00621.

Tetrahydrofolate biosynthesis, GTP => THF (module M00126, partly present):
1. GTP <=> Formamidopyrimidine nucleoside triphosphate. Reaction R00428 (gch1, 102238093, gch2), as in step 1 of module M00842.
2. Formamidopyrimidine nucleoside triphosphate <=> 2,5-Diaminopyrimidine nucleoside triphosphate. Reaction R05046 (gch1, 102238093, gch2), as in step 2 of module M00842.
3. 2,5-Diaminopyrimidine nucleoside triphosphate <=> 2,5-Diamino-6-(5'-triphosphoryl-3',4'-trihydroxy-2'-oxopentyl)-amino-4-oxopyrimidine. Reaction R05048 (gch1, 102238093, gch2), as in step 3 of module M00842.
4. 2,5-Diamino-6-(5'-triphosphoryl-3',4'-trihydroxy-2'-oxopentyl)-amino-4-oxopyrimidine <=> 7,8-Dihydroneopterin 3'-triphosphate. Reaction R04639 (gch1, 102238093, gch2), as in step 4 of module M00842.
5. 7,8-Dihydroneopterin 3'-triphosphate <=> Dihydroneopterin phosphate. Reaction R04638. No gene is listed for this step.
6. Dihydroneopterin phosphate <=> 7,8-Dihydroneopterin. Reaction R04621. No gene is listed for this step.
- Alternative to steps 5-6: 7,8-Dihydroneopterin 3'-triphosphate <=> 7,8-Dihydroneopterin. 7,8-Dihydroneopterin 3'-triphosphate + 3 H2O <=> 7,8-Dihydroneopterin + 3 Orthophosphate (R04620, EC 3.1.3.1). Catalysed by alkaline phosphatase: alp3 (102223994), alpi.1 (102234945), alpi.2 (102235213), alpl (102238391).
7. 7,8-Dihydroneopterin <=> 6-(Hydroxymethyl)-7,8-dihydropterin. Reaction R03504. No gene is listed for this step.
8. 6-(Hydroxymethyl)-7,8-dihydropterin <=> 6-Hydroxymethyl-7,8-dihydropterin diphosphate. Reaction R03503. No gene is listed for this step.
9. From the product of step 7: 6-(Hydroxymethyl)-7,8-dihydropterin <=> Dihydropteroate. Reaction R03066. No gene is listed for this step.
10. From the product of step 8: 6-Hydroxymethyl-7,8-dihydropterin diphosphate <=> Dihydropteroate. Reaction R03067. No gene is listed for this step.
11. Dihydropteroate <=> Dihydrofolate. ATP + Dihydropteroate + L-Glutamate <=> ADP + Orthophosphate + Dihydrofolate (R02237, EC 6.3.2.17). Catalysed by folylpolyglutamate synthase: fpgs (102233984).
12. Dihydrofolate <=> Tetrahydrofolate. Tetrahydrofolate + NAD+ <=> Dihydrofolate + NADH + H+ (R00936, EC 1.5.1.3). Catalysed by dihydrofolate reductase: dhfr (102216988), zgc:153031 (102237950). Alternatively: Tetrahydrofolate + NADP+ <=> Dihydrofolate + NADPH + H+ (R00939, EC 1.5.1.3). Catalysed by dihydrofolate reductase: dhfr, zgc:153031.

De novo pyrimidine biosynthesis, glutamine (+ PRPP) => UMP (module M00051, partly present):
1. L-Glutamine <=> Carbamoyl phosphate. 2 ATP + L-Glutamine + HCO3- + H2O <=> 2 ADP + Orthophosphate + L-Glutamate + Carbamoyl phosphate (R00575, EC 6.3.5.5). Catalysed by carbamoyl-phosphate synthase / aspartate carbamoyltransferase / dihydroorotase: cad (102224683).
2. Carbamoyl phosphate <=> N-Carbamoyl-L-aspartate. Carbamoyl phosphate + L-Aspartate <=> Orthophosphate + N-Carbamoyl-L-aspartate (R01397, EC 2.1.3.2). Catalysed by carbamoyl-phosphate synthase / aspartate carbamoyltransferase / dihydroorotase: cad.
3. N-Carbamoyl-L-aspartate <=> (S)-Dihydroorotate. (S)-Dihydroorotate + H2O <=> N-Carbamoyl-L-aspartate (R01993, EC 3.5.2.3). Catalysed by carbamoyl-phosphate synthase / aspartate carbamoyltransferase / dihydroorotase: cad.
4. (S)-Dihydroorotate <=> Orotate. (S)-Dihydroorotate + Quinone <=> Orotate + Hydroquinone (R01868, EC 1.3.5.2). Catalysed by dihydroorotate dehydrogenase: dhodh (102217719).
5. Orotate + 5-Phospho-alpha-D-ribose 1-diphosphate <=> Orotidine 5'-phosphate. Orotidine 5'-phosphate + Diphosphate <=> Orotate + 5-Phospho-alpha-D-ribose 1-diphosphate (R01870, EC 2.4.2.10). Catalysed by uridine monophosphate synthetase: umps (102234687).
6. Orotidine 5'-phosphate <=> UMP. Orotidine 5'-phosphate <=> UMP + CO2 (R00965, EC 4.1.1.23). Catalysed by uridine monophosphate synthetase: umps.

Malonate semialdehyde pathway, propanoyl-CoA => acetyl-CoA (module M00013, partly present):
1. Propanoyl-CoA <=> Propenoyl-CoA. Electron-transferring flavoprotein + Propanoyl-CoA <=> Reduced electron-transferring flavoprotein + Propenoyl-CoA (R04432, EC 1.3.8.1). Catalysed by butyryl-CoA dehydrogenase: acads. Alternatively: Propanoyl-CoA + Oxygen <=> Propenoyl-CoA + Hydrogen peroxide (R12356, EC 1.3.3.6). Catalysed by acyl-CoA oxidase: acox3, acox1.
2. Propenoyl-CoA <=> 3-Hydroxypropionyl-CoA. 3-Hydroxypropionyl-CoA <=> Propenoyl-CoA + H2O (R03045, EC 4.2.1.17). Catalysed by enoyl-CoA hydratase: echs1; enoyl-CoA hydratase / 3-hydroxyacyl-CoA dehydrogenase / 3,2-trans-enoyl-CoA isomerase: ehhadh; enoyl-CoA hydratase / long-chain 3-hydroxyacyl-CoA dehydrogenase: hadhab.
3. 3-Hydroxypropionyl-CoA <=> 3-Hydroxypropanoate. 3-Hydroxypropanoate + CoA <=> 3-Hydroxypropionyl-CoA + H2O (R03158, EC 3.1.2.4). Catalysed by 3-hydroxyisobutyryl-CoA hydrolase: hibch (102228701).
4. 3-Hydroxypropanoate <=> 3-Oxopropanoate. Reaction R01608. No gene is listed for this step.
5. 3-Oxopropanoate <=> Acetyl-CoA. 3-Oxopropanoate + CoA + NAD+ <=> Acetyl-CoA + CO2 + NADH + H+ (R00705, EC 1.2.1.18, 1.2.1.27). Catalysed by malonate-semialdehyde dehydrogenase (acetylating) / methylmalonate-semialdehyde dehydrogenase: 102221845, aldh6a1 (102226812). Alternatively: 3-Oxopropanoate + CoA + NADP+ <=> Acetyl-CoA + CO2 + NADPH + H+ (R00706, EC 1.2.1.18). Catalysed by malonate-semialdehyde dehydrogenase (acetylating) / methylmalonate-semialdehyde dehydrogenase: 102221845, aldh6a1.

Heme biosynthesis, bacteria, glutamyl-tRNA => coproporphyrin III => heme (module M00926, partly present):
1. L-Glutamyl-tRNA(Glu) <=> (S)-4-Amino-5-oxopentanoate. Reaction R04109. No gene is listed for this step.
2. (S)-4-Amino-5-oxopentanoate <=> 5-Aminolevulinate. Reaction R02272. No gene is listed for this step.
3. 5-Aminolevulinate <=> Porphobilinogen. Reaction R00036 (alad), as in step 2 of module M00868.
4. Porphobilinogen <=> Hydroxymethylbilane. Reaction R00084 (hmbs), as in step 3 of module M00868.
5. Hydroxymethylbilane <=> Uroporphyrinogen III. Reaction R03165 (uros), as in step 4 of module M00868.
6. Uroporphyrinogen III <=> Coproporphyrinogen III. Reaction R03197 (urod), as in step 5 of module M00868.
7. Coproporphyrinogen III <=> Coproporphyrin III. Coproporphyrinogen III + 3 Oxygen <=> Coproporphyrin III + 3 Hydrogen peroxide (R04178, EC 1.3.3.15). Catalysed by protoporphyrinogen/coproporphyrinogen III oxidase: ppox.
8. Coproporphyrin III <=> Fe-coproporphyrin III. Fe-coproporphyrin III + 2 H+ <=> Coproporphyrin III + Fe2+ (R11329, EC 4.99.1.9). Catalysed by protoporphyrin/coproporphyrin ferrochelatase: fech.
9. Fe-coproporphyrin III <=> Heme. Reaction R11522. No gene is listed for this step.

C19-Steroid hormone biosynthesis (androgen backdoor pathway), pregnenolone => androsterone => dihydrotestosterone (module M00977, partly present):
1. Pregnenolone <=> 17alpha-Hydroxypregnenolone. Reaction R03783 (102221767, cyp17a1), as in step 1 of module M00110.
2. 17alpha-Hydroxypregnenolone <=> 17alpha-Hydroxyprogesterone. 17alpha-Hydroxypregnenolone + NAD+ <=> 17alpha-Hydroxyprogesterone + NADH + H+ (R03327, EC 1.1.1.145, 5.3.3.1). Catalysed by 3beta-hydroxy-Delta5-steroid dehydrogenase / steroid Delta-isomerase: hsd3b1.
3. 17alpha-Hydroxyprogesterone <=> 5alpha-Pregnan-17alpha-ol-3,20-dione. 5alpha-Pregnan-17alpha-ol-3,20-dione + NADP+ <=> 17alpha-Hydroxyprogesterone + NADPH + H+ (R13215, EC 1.3.1.22). Catalysed by 3-oxo-5-alpha-steroid 4-dehydrogenase 1: srd5a1.
4. 5alpha-Pregnan-17alpha-ol-3,20-dione <=> 5alpha-Pregnane-3alpha,17alpha-diol-20-one. Reaction R13216 or R13217. No gene is listed for this step.
5. 5alpha-Pregnane-3alpha,17alpha-diol-20-one <=> Androsterone. 5alpha-Pregnane-3alpha,17alpha-diol-20-one + [Reduced NADPH---hemoprotein reductase] + Oxygen <=> Androsterone + Acetate + [Oxidized NADPH---hemoprotein reductase] + H2O (R13218, EC 1.14.14.32). Catalysed by steroid 17alpha-monooxygenase / 17alpha-hydroxyprogesterone deacetylase: 102221767, cyp17a1.
6. Androsterone <=> Androstan-3alpha,17beta-diol. Androsterone + NADPH + H+ <=> Androstan-3alpha,17beta-diol + NADP+ (R13219, EC 1.1.1.64). Catalysed by testosterone 17beta-dehydrogenase (NADP+): hsd17b3.
7. Androstan-3alpha,17beta-diol <=> Dihydrotestosterone. Androstan-3alpha,17beta-diol + NAD+ <=> Dihydrotestosterone + NADH + H+ (R04330, EC 1.1.1.-). Catalysed by 11-cis-retinol dehydrogenase / 3alpha-hydroxysteroid dehydrogenase: rdh5 (102227238).

O-glycan biosynthesis, mucin type core (module M00056, partly present):
1. [Protein]-L-serine + UDP-N-acetyl-D-galactosamine <=> Tn antigen. UDP-N-acetyl-D-galactosamine + [Protein]-L-serine <=> UDP + Tn antigen (R05907, EC 2.4.1.41). Catalysed by polypeptide N-acetylgalactosaminyltransferase: galnt3 (102217104), galnt17 (102217462), galnt11 (102219093), 102219994, galnt6 (102221646), galnt14 (102221850), 102222093, galnt1 (102222804), 102223097, galnt10 (102224058), 102224391, galnt16 (102225043), galnt2 (102225629), galnt18b (102226084), galnt13 (102230392), 102230499, 102230828, galnt7 (102234555), galnt5 (102234791), galnt4 (102236136), galnt12 (102237932), galnt9 (102238091).
2. Tn antigen <=> Thomsen-Friedenreich antigen. UDP-D-galactose + Tn antigen <=> UDP + Thomsen-Friedenreich antigen (R05908, EC 2.4.1.122). Catalysed by glycoprotein-N-acetylgalactosamine 3-beta-galactosyltransferase: c1galt1la (102221171), c1galt1a (102233340), c1galt1lb (102235556); C1GALT1-specific chaperone 1: c1galt1c1 (102236738).
3. Thomsen-Friedenreich antigen <=> (Gal)1 (GalNAc)1 (GlcNAc)1 (Ser/Thr)1. UDP-N-acetyl-D-glucosamine + Thomsen-Friedenreich antigen <=> UDP + G00025 (R05912, EC 2.4.1.102). Catalysed by beta-1,3-galactosyl-O-glycosyl-glycoprotein beta-1,6-N-acetylglucosaminyltransferase: 102217069; N-acetylglucosaminyltransferase 3, mucin type: gcnt3 (102222427); beta-1,6-N-acetylglucosaminyltransferase 4: gcnt4 (102229596).
4. From the product of step 1: Tn antigen <=> (GalNAc)1 (GlcNAc)1 (Ser/Thr)1. Reaction R05909. No gene is listed for this step.
5. (GalNAc)1 (GlcNAc)1 (Ser/Thr)1 <=> (GalNAc)1 (GlcNAc)2 (Ser/Thr)1. UDP-N-acetyl-D-glucosamine + G00028 <=> UDP + G00029 (R05915, EC 2.4.1.148). Catalysed by N-acetylglucosaminyltransferase 3, mucin type: gcnt3.
6. From the product of step 1: Tn antigen <=> (GalNAc)1 (GlcNAc)1 (Ser/Thr)1. UDP-N-acetyl-D-glucosamine + Tn antigen <=> UDP + G00031 (R05910, EC 2.4.1.102). Catalysed by beta-1,3-galactosyl-O-glycosyl-glycoprotein beta-1,6-N-acetylglucosaminyltransferase: 102217069.

NAD biosynthesis, aspartate => quinolinate => NAD (module M00115, partly present):
1. L-Aspartate <=> Iminoaspartate. L-Aspartate + NAD+ <=> Iminoaspartate + NADH + H+ (R07410, EC 1.4.1.21). Catalysed by aspartate dehydrogenase: aspdh (102224340). Alternatively: L-Aspartate + NADP+ <=> Iminoaspartate + NADPH + H+ (R07407, EC 1.4.1.21). Catalysed by aspartate dehydrogenase: aspdh.
2. Iminoaspartate <=> Quinolinate. Reaction R04292. No gene is listed for this step.
3. Quinolinate <=> Nicotinate D-ribonucleotide. Reaction R03348 (qprt), as in step 7 of module M00912.
4. Nicotinate D-ribonucleotide <=> Deamino-NAD+. Reaction R03005 (nmnat1, nmnat2, nmnat3), as in step 8 of module M00912.
5. Deamino-NAD+ <=> NAD+. Reaction R00257 (nadsyn1), as in step 9 of module M00912.

Lipoic acid biosynthesis, plants and bacteria, octanoyl-ACP => dihydrolipoyl-E2/H (module M00881, partly present):
1. Octanoyl-[acp] <=> [Lipoyl-carrier protein E2]-N6-octanoyl-L-lysine. Octanoyl-[acp] + Lipoyl-carrier protein E2 <=> [Lipoyl-carrier protein E2]-N6-octanoyl-L-lysine + Acyl-carrier protein (R12427, EC 2.3.1.181). Catalysed by lipoyltransferase 1: lipt1.
2. [Lipoyl-carrier protein E2]-N6-octanoyl-L-lysine <=> Enzyme N6-(dihydrolipoyl)lysine. [Lipoyl-carrier protein E2]-N6-octanoyl-L-lysine + [Fe-S] cluster scaffold protein carrying a [4Fe-4S]2+ cluster + 2 S-Adenosyl-L-methionine + 2 Reduced [2Fe-2S] ferredoxin + 8 H+ <=> Enzyme N6-(dihydrolipoyl)lysine + [Fe-S] cluster scaffold protein + 2 Hydrogen sulfide + 4 Fe2+ + 2 L-Methionine + 2 5'-Deoxyadenosine + 2 Oxidized [2Fe-2S] ferredoxin (R12423, EC 2.8.1.8). Catalysed by lipoyl synthase: lias.
3. From the substrate of step 1: Octanoyl-[acp] <=> [Glycine cleavage system H]-N6-octanoyl-L-lysine. Reaction R12428 (lipt2), as in step 1 of module M00883.
4. [Glycine cleavage system H]-N6-octanoyl-L-lysine <=> Dihydrolipoylprotein. Reaction R12424 (lias), as in step 2 of module M00883.

Betaine degradation, bacteria, betaine => pyruvate (module M00975, partly present):
1. Betaine <=> N,N-Dimethylglycine. Reaction R13016. No gene is listed for this step.
2. N,N-Dimethylglycine <=> Sarcosine. Reaction R01565 (dmgdh), as in step 2 of module M00974.
3. Sarcosine <=> Glycine. Sarcosine + H2O + Oxygen <=> Glycine + Formaldehyde + Hydrogen peroxide (R00610, EC 1.5.3.1). Catalysed by sarcosine oxidase / L-pipecolate oxidase: pipox (102229877).
4. Glycine <=> L-Serine. Reaction R00945 (shmt2, shmt1, 102232347), as in step 1 of module M00141.
5. L-Serine <=> Pyruvate. L-Serine <=> Pyruvate + Ammonia (R00220, EC 4.3.1.17, 4.3.1.19). Catalysed by threonine dehydratase: 111606596; L-serine/L-threonine ammonia-lyase: sds (102220429), sdsl (102236210).

C21-Steroid hormone biosynthesis, progesterone => corticosterone/aldosterone (module M00108, partly present):
1. Progesterone <=> 11-Deoxycorticosterone. Progesterone + [Reduced NADPH---hemoprotein reductase] + Oxygen <=> 11-Deoxycorticosterone + [Oxidized NADPH---hemoprotein reductase] + H2O (R02213, EC 1.14.14.16). Catalysed by steroid 21-monooxygenase: cyp21a2.
2. 11-Deoxycorticosterone <=> Corticosterone. 11-Deoxycorticosterone + 2 Reduced ferredoxin + Oxygen + 2 H+ <=> Corticosterone + 2 Oxidized ferredoxin + H2O (R03851, EC 1.14.15.4). Catalysed by steroid 11beta-monooxygenase: 102236274.
3. Corticosterone <=> 18-Hydroxycorticosterone. Reaction R03262. No gene is listed for this step.
4. 18-Hydroxycorticosterone <=> Aldosterone. Reaction R03263. No gene is listed for this step.

Conjugated bile acid biosynthesis, cholate => taurocholate/glycocholate (module M00106, partly present):
1. Cholic acid <=> Choloyl-CoA. Reaction R02794. No gene is listed for this step.
2. Choloyl-CoA <=> Taurocholate. Choloyl-CoA + Taurine <=> CoA + Taurocholate (R03720, EC 2.3.1.65). Catalysed by bile acid-CoA:amino acid N-acyltransferase: 102226402.
3. From the product of step 1: Choloyl-CoA <=> Glycocholate. Choloyl-CoA + Glycine <=> CoA + Glycocholate (R03718, EC 2.3.1.65). Catalysed by bile acid-CoA:amino acid N-acyltransferase: 102226402.

Phosphatidylethanolamine (PE) biosynthesis, PA => PS => PE (module M00093, partly present):
1. Phosphatidate <=> CDP-diacylglycerol. CTP + Phosphatidate <=> Diphosphate + CDP-diacylglycerol (R01799, EC 2.7.7.41). Catalysed by phosphatidate cytidylyltransferase: cds2 (102225977), cds1 (102230574).
2. CDP-diacylglycerol <=> Phosphatidylserine. Reaction R01800. No gene is listed for this step.
3. Phosphatidylserine <=> Phosphatidylethanolamine. Phosphatidylserine <=> Phosphatidylethanolamine + CO2 (R02055, EC 4.1.1.65). Catalysed by phosphatidylserine decarboxylase: pisd (102235102).

UDP-GlcA biosynthesis, myo-inositol => GlcA => UDP-GlcA (module M00994, partly present):
1. myo-Inositol <=> D-Glucuronate. myo-Inositol + Oxygen <=> D-Glucuronate + H2O (R01184, EC 1.13.99.1). Catalysed by inositol oxygenase: miox (102235817).
2. D-Glucuronate <=> D-Glucuronate 1-phosphate. ATP + D-Glucuronate <=> ADP + D-Glucuronate 1-phosphate (R01476, EC 2.7.1.43). Catalysed by glucuronokinase: gkup (102226546).
3. D-Glucuronate 1-phosphate <=> UDP-glucuronate. Reaction R01381. No gene is listed for this step.

Further reactions:
- Obtusifoliol <=> 4alpha-Methyl-5alpha-ergosta-8,14,24(28)-trien-3beta-ol. Obtusifoliol + 3 [Reduced NADPH---hemoprotein reductase] + 3 Oxygen <=> 4alpha-Methyl-5alpha-ergosta-8,14,24(28)-trien-3beta-ol + Formate + 3 [Oxidized NADPH---hemoprotein reductase] + 4 H2O (R05731, EC 1.14.14.154). Catalysed by sterol 14alpha-demethylase: cyp51a1.
- 4alpha-Methyl-5alpha-ergosta-8,14,24(28)-trien-3beta-ol <=> 4alpha-Methylfecosterol. 4alpha-Methyl-5alpha-ergosta-8,14,24(28)-trien-3beta-ol + NADPH + H+ <=> 4alpha-Methylfecosterol + NADP+ (R07483, EC 1.3.1.70). Catalysed by Delta14-sterol reductase: tm7sf2.
- 4alpha-Methylfecosterol <=> 24-Methylenelophenol (R07484, EC 5.3.3.5). Catalysed by cholestenol Delta-isomerase: ebp.
- Delta7-Avenasterol <=> 5-Dehydroavenasterol. Delta7-Avenasterol + 2 Ferrocytochrome b5 + Oxygen + 2 H+ <=> 5-Dehydroavenasterol + 2 Ferricytochrome b5 + 2 H2O (R07486, EC 1.14.19.20). Catalysed by Delta7-sterol 5-desaturase: sc5d.
- 5-Dehydroavenasterol <=> Isofucosterol (R07487, EC 1.3.1.21). Catalysed by 7-dehydrocholesterol reductase: dhcr7.
- Isofucosterol <=> beta-Sitosterol. Isofucosterol + NADPH + H+ <=> beta-Sitosterol + NADP+ (R07488, EC 1.3.1.-). Catalysed by Delta24-sterol reductase: dhcr24.
- Episterol <=> 5-Dehydroepisterol. Episterol + 2 Ferrocytochrome b5 + Oxygen + 2 H+ <=> 5-Dehydroepisterol + 2 Ferricytochrome b5 + 2 H2O (R07491, EC 1.14.19.20). Catalysed by Delta7-sterol 5-desaturase: sc5d.
- 5-Dehydroepisterol <=> 24-Methylenecholesterol (R07492, EC 1.3.1.21). Catalysed by 7-dehydrocholesterol reductase: dhcr7.
- 24-Methylenecholesterol <=> Campesterol. 24-Methylenecholesterol + NADPH + H+ <=> Campesterol + NADP+ (R07493, EC 1.3.1.-). Catalysed by Delta24-sterol reductase: dhcr24.
- (3S)-Citramalyl-CoA <=> Acetyl-CoA + Pyruvate (R00237, EC 4.1.3.25). Catalysed by (S)-citramalyl-CoA lyase: clybl (102235800).
- OPC8-CoA <=> trans-2-Enoyl-OPC8-CoA. OPC8-CoA + FAD <=> trans-2-Enoyl-OPC8-CoA + FADH2 (R07888, EC 1.3.3.6). Catalysed by acyl-CoA oxidase: acox3, acox1.
- 3-Oxo-OPC8-CoA <=> OPC6-CoA. OPC6-CoA + Acetyl-CoA <=> CoA + 3-Oxo-OPC8-CoA (R07891, EC 2.3.1.16). Catalysed by acetyl-CoA acyltransferase 1: acaa1.
- OPC6-CoA <=> trans-2-Enoyl-OPC6-CoA. OPC6-CoA + FAD <=> trans-2-Enoyl-OPC6-CoA + FADH2 (R07892, EC 1.3.3.6). Catalysed by acyl-CoA oxidase: acox3, acox1.
- 3-Oxo-OPC6-CoA <=> OPC4-CoA. OPC4-CoA + Acetyl-CoA <=> CoA + 3-Oxo-OPC6-CoA (R07895, EC 2.3.1.16). Catalysed by acetyl-CoA acyltransferase 1: acaa1.
- OPC4-CoA <=> trans-2-Enoyl-OPC4-CoA. OPC4-CoA + FAD <=> trans-2-Enoyl-OPC4-CoA + FADH2 (R07896, EC 1.3.3.6). Catalysed by acyl-CoA oxidase: acox3, acox1.
- 3-Oxo-OPC4-CoA <=> (+)-7-Isojasmonic acid CoA. (+)-7-Isojasmonic acid CoA + Acetyl-CoA <=> CoA + 3-Oxo-OPC4-CoA (R07899, EC 2.3.1.16). Catalysed by acetyl-CoA acyltransferase 1: acaa1.
- Pyruvate <=> Oxaloacetate. ATP + Pyruvate + HCO3- <=> ADP + Orthophosphate + Oxaloacetate (R00344, EC 6.4.1.1). Catalysed by pyruvate carboxylase: pcxb (102232278).
- Citrate <=> Acetyl-CoA. ATP + Citrate + CoA <=> ADP + Orthophosphate + Acetyl-CoA + Oxaloacetate (R00352, EC 2.3.3.8). Catalysed by ATP citrate (pro-S)-lyase: aclya (102224554), aclyb (102228484).
- (2S)-Ethylmalonyl-CoA <=> (2R)-Ethylmalonyl-CoA (R09979, EC 5.1.99.1). Catalysed by methylmalonyl-CoA/ethylmalonyl-CoA epimerase: mcee.
- 2-Oxoglutarate <=> L-Glutamate. L-Glutamate + NADP+ + H2O <=> 2-Oxoglutarate + Ammonia + NADPH + H+ (R00248, EC 1.4.1.3). Catalysed by glutamate dehydrogenase (NAD(P)+): glud1 (102217885), glud1b (102235867).
- D-Erythrose 4-phosphate + Glycerone phosphate <=> Sedoheptulose 1,7-bisphosphate. Sedoheptulose 1,7-bisphosphate <=> Glycerone phosphate + D-Erythrose 4-phosphate (R01829, EC 4.1.2.13). Catalysed by fructose-bisphosphate aldolase, class I: aldoab, aldocb, aldob, aldoca.
- 3-Methyl-2-oxobutanoic acid <=> L-Valine. L-Valine + 2-Oxoglutarate <=> 3-Methyl-2-oxobutanoic acid + L-Glutamate (R01214, EC 2.6.1.42). Catalysed by branched-chain amino acid aminotransferase: bcat1, bcat2.
- (S)-3-Methyl-2-oxopentanoic acid <=> L-Isoleucine. L-Isoleucine + 2-Oxoglutarate <=> (S)-3-Methyl-2-oxopentanoic acid + L-Glutamate (R02199, EC 2.6.1.42). Catalysed by branched-chain amino acid aminotransferase: bcat1, bcat2.
- D-Glycerate <=> 2-Phospho-D-glycerate. D-Glycerate + ATP <=> 2-Phospho-D-glycerate + ADP (R08572, EC 2.7.1.165). Catalysed by glycerate 2-kinase: glyctk (102224396).
- L-Glutamate <=> L-Glutamyl-tRNA(Glu). tRNA(Glu) + L-Glutamate + ATP <=> L-Glutamyl-tRNA(Glu) + Diphosphate + AMP (R05578, EC 6.1.1.17). Catalysed by glutamyl-tRNA synthetase: ears2 (102230494); bifunctional glutamyl/prolyl-tRNA synthetase: eprs1 (102238304).
- Malonyl-[acp] methyl ester <=> 3-Ketoglutaryl-[acp] methyl ester. Malonyl-[acp] methyl ester + Malonyl-[acyl-carrier protein] <=> 3-Ketoglutaryl-[acp] methyl ester + CO2 + Acyl-carrier protein (R10115, EC 2.3.1.179). Catalysed by 3-oxoacyl-[acyl-carrier-protein] synthase II: oxsm.
- Glutaryl-[acp] methyl ester <=> 3-Ketopimeloyl-[acp] methyl ester. Glutaryl-[acp] methyl ester + Malonyl-[acyl-carrier protein] <=> 3-Ketopimeloyl-[acp] methyl ester + CO2 + Acyl-carrier protein (R10119, EC 2.3.1.179). Catalysed by 3-oxoacyl-[acyl-carrier-protein] synthase II: oxsm.
- Dodecanoyl-[acyl-carrier protein] <=> Dodecanoic acid. Dodecanoyl-[acyl-carrier protein] + H2O <=> Acyl-carrier protein + Dodecanoic acid (R04014, EC 3.1.2.21). Catalysed by medium-chain acyl-[acyl-carrier-protein] hydrolase: olah (102216960).
- Uridine <=> alpha-D-Ribose 1-phosphate. Uridine + Orthophosphate <=> Uracil + alpha-D-Ribose 1-phosphate (R01876, EC 2.4.2.3). Catalysed by uridine phosphorylase: upp1 (102217103), upp2 (102231333).
- Riboflavin <=> FMN. ATP + Riboflavin <=> ADP + FMN (R00549, EC 2.7.1.26). Catalysed by riboflavin kinase: rfk (102231654).
- FMN <=> FAD. ATP + FMN <=> Diphosphate + FAD (R00161, EC 2.7.7.2). Catalysed by FAD synthetase: flad1 (102229105).
- 5-Methoxy-2-methyl-3-(all-trans-polyprenyl)benzene-1,4-diol <=> 3-Demethylubiquinol. 5-Methoxy-2-methyl-3-(all-trans-polyprenyl)benzene-1,4-diol + Reduced acceptor + Oxygen <=> 3-Demethylubiquinol + Acceptor + H2O (R12067, EC 1.14.99.60). Catalysed by 3-demethoxyubiquinol 3-hydroxylase: coq7.
- L-Cystathionine <=> L-Homocysteine. L-Cystathionine + H2O <=> L-Homocysteine + Ammonia + Pyruvate (R01286, EC 4.4.1.13). Catalysed by kynurenine---oxoglutarate transaminase / cysteine-S-conjugate beta-lyase / glutamine---phenylpyruvate transaminase: kyat3 (102235261), kyat1 (102237088).
- L-Homocysteine <=> L-Methionine. 5-Methyltetrahydrofolate + L-Homocysteine <=> Tetrahydrofolate + L-Methionine (R00946, EC 2.1.1.13). Catalysed by 5-methyltetrahydrofolate--homocysteine methyltransferase: mtr (102216687).
- Cob(II)yrinate a,c diamide <=> Adenosyl cobyrinate a,c diamide. 2 ATP + 2 Cob(II)yrinate a,c diamide + [Reduced NADPH---hemoprotein reductase] <=> 2 Triphosphate + 2 Adenosyl cobyrinate a,c diamide + [Oxidized NADPH---hemoprotein reductase] (R12184, EC 2.5.1.17). Catalysed by cob(I)alamin adenosyltransferase: mmab (102218793).
- 5-Carboxy-2-pentenoyl-CoA <=> (3S)-3-Hydroxyadipyl-CoA. 5-Carboxy-2-pentenoyl-CoA + H2O <=> (3S)-3-Hydroxyadipyl-CoA (R06942, EC 4.2.1.17). Catalysed by enoyl-CoA hydratase: echs1; enoyl-CoA hydratase / 3-hydroxyacyl-CoA dehydrogenase / 3,2-trans-enoyl-CoA isomerase: ehhadh; enoyl-CoA hydratase / long-chain 3-hydroxyacyl-CoA dehydrogenase: hadhab.
- (3S)-3-Hydroxyadipyl-CoA <=> 3-Oxoadipyl-CoA. (3S)-3-Hydroxyadipyl-CoA + NAD+ <=> 3-Oxoadipyl-CoA + NADH + H+ (R06941, EC 1.1.1.35). Catalysed by 3-hydroxyacyl-CoA dehydrogenase: hadh; enoyl-CoA hydratase / 3-hydroxyacyl-CoA dehydrogenase / 3,2-trans-enoyl-CoA isomerase: ehhadh.
- D-Fructose 6-phosphate <=> D-Mannose 6-phosphate. D-Mannose 6-phosphate <=> D-Fructose 6-phosphate (R00772, EC 5.3.1.8). Catalysed by mannose-6-phosphate isomerase: mpi (102222966).
- L-Galactose <=> L-Galactono-1,4-lactone. L-Galactose + NAD+ <=> L-Galactono-1,4-lactone + NADH + H+ (R07675, EC 1.1.1.122). Catalysed by D-threo-aldose 1-dehydrogenase: hsd17b14 (102238340).
- Oxaloacetate <=> L-Aspartate. L-Aspartate + 2-Oxoglutarate <=> Oxaloacetate + L-Glutamate (R00355, EC 2.6.1.1). Catalysed by aspartate aminotransferase, cytoplasmic: got1, 102231045; aspartate aminotransferase, mitochondrial: got2b.
- Pyruvate <=> L-Alanine. L-Alanine + 2-Oxoglutarate <=> Pyruvate + L-Glutamate (R00258, EC 2.6.1.2). Catalysed by alanine transaminase: 102216447, gpt (102220855), si:ch211-217a12.1 (102226170), 102227603, 102229547, 102230331.
- L-Glutamate <=> N-Acetyl-L-glutamate. Acetyl-CoA + L-Glutamate <=> CoA + N-Acetyl-L-glutamate (R00259, EC 2.3.1.1). Catalysed by N-acetylglutamate synthase: nags (102220302).
- 7,8-Dihydroneopterin 3'-triphosphate <=> 6-Carboxy-5,6,7,8-tetrahydropterin. 7,8-Dihydroneopterin 3'-triphosphate + H2O <=> 6-Carboxy-5,6,7,8-tetrahydropterin + Acetaldehyde + Triphosphate (R09959, EC 4.1.2.50). Catalysed by 6-pyruvoyltetrahydropterin/6-carboxytetrahydropterin synthase: pts.
- Acetate <=> Acetyl-CoA. ATP + Acetate + CoA <=> AMP + Diphosphate + Acetyl-CoA (R00235, EC 6.2.1.1). Catalysed by acetyl-CoA synthetase: acss1 (102218182), acss2 (102224320), acss2l (102226141).
- L-Gulonate <=> L-Gulono-1,4-lactone. L-Gulono-1,4-lactone + H2O <=> L-Gulonate (R02933, EC 3.1.1.17). Catalysed by gluconolactonase: rgn (102217207).
- 2-Oxo-3-hydroxy-4-phosphobutanoate <=> O-Phospho-4-hydroxy-L-threonine. O-Phospho-4-hydroxy-L-threonine + 2-Oxoglutarate <=> 2-Oxo-3-hydroxy-4-phosphobutanoate + L-Glutamate (R05085, EC 2.6.1.52). Catalysed by phosphoserine aminotransferase: psat1.
- Pyridoxine phosphate <=> Pyridoxal phosphate. Pyridoxine phosphate + Oxygen <=> Hydrogen peroxide + Pyridoxal phosphate (R00278, EC 1.4.3.5). Catalysed by pyridoxamine 5'-phosphate oxidase: pnpo (102226790).
- Thiamin monophosphate <=> Thiamine. Thiamin monophosphate + H2O <=> Thiamine + Orthophosphate (R02135, EC 3.1.3.1, 3.1.3.2). Catalysed by alkaline phosphatase: alp3, alpi.1, alpi.2, alpl; low molecular weight phosphotyrosine protein phosphatase: acp1 (102232584).
- Thiamine <=> Thiamin diphosphate. ATP + Thiamine <=> AMP + Thiamin diphosphate (R00619, EC 2.7.6.2). Catalysed by thiamine pyrophosphokinase: tpk1 (102228976).
- L-Tryptophan <=> Tryptamine. L-Tryptophan <=> Tryptamine + CO2 (R00685, EC 4.1.1.105, 4.1.1.28). Catalysed by aromatic-L-amino-acid/L-tryptophan decarboxylase: ddc.
- 2-trans,6-trans-Farnesal <=> Farnesoic acid. 2-trans,6-trans-Farnesal + NAD+ + H2O <=> Farnesoic acid + NADH + H+ (R08146, EC 1.2.1.3). Catalysed by aldehyde dehydrogenase (NAD+): aldh3a2b, aldh2, 102234033, 102234291, aldh16a1.
- L-Threonine <=> 2-Oxobutanoate. L-Threonine <=> 2-Oxobutanoate + Ammonia (R00996, EC 4.3.1.19). Catalysed by threonine dehydratase: 111606596; L-serine/L-threonine ammonia-lyase: sds, sdsl.
- L-Cystathionine <=> L-Cysteine. L-Cystathionine + H2O <=> L-Cysteine + Ammonia + 2-Oxobutanoate (R01001, EC 4.4.1.1). Catalysed by cystathionine gamma-lyase: cth (102225184).
- L-Tyrosine <=> Tyramine. L-Tyrosine <=> Tyramine + CO2 (R00736, EC 4.1.1.28). Catalysed by aromatic-L-amino-acid/L-tryptophan decarboxylase: ddc.
- Ammonia <=> L-Glutamine. ATP + L-Glutamate + Ammonia <=> ADP + Orthophosphate + L-Glutamine (R00253, EC 6.3.1.2). Catalysed by glutamine synthetase: glulb (102217687), glula (102221709), 102234399.
- (2R)-3-Sulfolactate <=> 3-Sulfopyruvate. (2R)-3-Sulfolactate + NAD+ <=> 3-Sulfopyruvate + NADH + H+ (R07136, EC 1.1.1.37). Catalysed by malate dehydrogenase: mdh1, mdh1ab; malate dehydrogenase: mdh2.
- N-Acetylornithine <=> L-Ornithine. N-Acetylornithine + H2O <=> Acetate + L-Ornithine (R00669, EC 3.5.1.14). Catalysed by aminoacylase: acy1 (102227096).
- L-Aspartate <=> beta-Alanine. L-Aspartate <=> beta-Alanine + CO2 (R00489, EC 4.1.1.11, 4.1.1.15). Catalysed by glutamate decarboxylase: gad2, gad1, 102233507; sulfinoalanine decarboxylase / aspartate 1-decarboxylase: csad (102225138), 102231251.
